L-lysine degradation X in an organism or community that the file does not name
Subsystem of MAGs_co_9042 (ParkinsonLab/ChickenGIT_modeling), a genome-scale metabolic model of an organism or community that the file does not name. It holds 4 reactions and 3 genes.

1. 3-aminopropanal:NAD+ oxidoreductase (rxn00653_c0), EC 1.2.1.3, 1.1.1.70
   2 H+ + NADH + beta-Alanine <-> H2O + NAD + 3-Aminopropanal  (cytosol)
   Genes: MAGs_co_9042_fna3_24982_23687 or MAGs_co_9042_fna4_60692_59277
   KEGG R00904; MetaNetX MNXR95748

2. glutarate-semialdehyde:NAD+ oxidoreductase (rxn01729_c0), EC 1.2.1.20
   H2O + NAD + 5-Oxopentanoate <-> 2 H+ + NADH + Glutarate  (cytosol)
   Genes: MAGs_co_9042_fna4_60692_59277
   KEGG R02401; MetaNetX MNXR102248

3. 4-aminobutanal:NAD+ 1-oxidoreductase (rxn01851_c0), EC 1.2.1.3, 1.1.1.70
   H2O + NAD + 4-Aminobutanal -> 2 H+ + NADH + GABA  (cytosol)
   Genes: MAGs_co_9042_fna3_24982_23687 or MAGs_co_9042_fna4_60692_59277
   KEGG R02549; MetaNetX MNXR95191

4. 1-pyrroline dehydrogenase (rxn13788_c0), EC 1.2.1.19, 1.5.1.35
   2 H2O + NAD + 1-Pyrroline -> 2 H+ + NADH + GABA  (cytosol)
   Genes: MAGs_co_9042_fna4_60692_59268
   MetaNetX MNXR114986